Fatty acid metabolism - Pantoea phytobeneficialis
KEGG pathway ppho01212
Organism: Pantoea phytobeneficialis (Prokaryotes > Bacteria > Enterobacteria > Pantoea)
Projected from a reference pathway through KEGG orthologs, so not all of it need apply to this organism.
Class: Pathway map

## Fatty acid biosynthesis, elongation (module M00083, complete in this genome)
1. Acetyl-[acyl-carrier protein] + Malonyl-[acyl-carrier protein] => Acetoacetyl-[acp]. Acetyl-[acyl-carrier protein] + Malonyl-[acyl-carrier protein] <=> Acetoacetyl-[acp] + CO2 + Acyl-carrier protein (R04355, EC 2.3.1.179, 2.3.1.41). Catalysed by 3-oxoacyl-[acyl-carrier-protein] synthase I: CTZ24_07665, CTZ24_14715; 3-oxoacyl-[acyl-carrier-protein] synthase II: CTZ24_07680, fabF (CTZ24_07940), fabF (CTZ24_23125).
2. Acetoacetyl-[acp] => (3R)-3-Hydroxybutanoyl-[acyl-carrier protein]. (3R)-3-Hydroxybutanoyl-[acyl-carrier protein] + NADP+ <=> Acetoacetyl-[acp] + NADPH + H+ (R04533, EC 1.1.1.100). Catalysed by 3-oxoacyl-[acyl-carrier protein] reductase: CTZ24_02670, CTZ24_07675, fabG (CTZ24_07930), CTZ24_08365, CTZ24_09035, CTZ24_09705, CTZ24_13860, CTZ24_17705, CTZ24_21770, CTZ24_22155.
3. (3R)-3-Hydroxybutanoyl-[acyl-carrier protein] => But-2-enoyl-[acyl-carrier protein]. (3R)-3-Hydroxybutanoyl-[acyl-carrier protein] <=> But-2-enoyl-[acyl-carrier protein] + H2O (R04428, EC 4.2.1.59). Catalysed by 3-hydroxyacyl-[acyl-carrier protein] dehydratase / trans-2-decenoyl-[acyl-carrier protein] isomerase: CTZ24_07030; 3-hydroxyacyl-[acyl-carrier-protein] dehydratase: fabZ (CTZ24_03940).
4. But-2-enoyl-[acyl-carrier protein] => Butyryl-[acp]. Butyryl-[acp] + NAD+ <=> But-2-enoyl-[acyl-carrier protein] + NADH + H+ (R04429, EC 1.3.1.9). Catalysed by enoyl-[acyl-carrier protein] reductase I: CTZ24_10735. Alternatively: Butyryl-[acp] + NADP+ <=> But-2-enoyl-[acyl-carrier protein] + NADPH + H+ (R04430, EC 1.3.1.10). Catalysed by enoyl-[acyl-carrier protein] reductase I: CTZ24_10735.
5. Butyryl-[acp] + Malonyl-[acyl-carrier protein] => 3-Oxohexanoyl-[acp]. Butyryl-[acp] + Malonyl-[acyl-carrier protein] <=> 3-Oxohexanoyl-[acp] + CO2 + Acyl-carrier protein (R04952, EC 2.3.1.179, 2.3.1.41). Catalysed by 3-oxoacyl-[acyl-carrier-protein] synthase I: CTZ24_07665, CTZ24_14715; 3-oxoacyl-[acyl-carrier-protein] synthase II: CTZ24_07680, fabF.
6. 3-Oxohexanoyl-[acp] => (3R)-3-Hydroxyhexanoyl-[acyl-carrier protein]. (3R)-3-Hydroxyhexanoyl-[acyl-carrier protein] + NADP+ <=> 3-Oxohexanoyl-[acp] + NADPH + H+ (R04953, EC 1.1.1.100). Catalysed by 3-oxoacyl-[acyl-carrier protein] reductase: CTZ24_02670, CTZ24_07675, fabG, CTZ24_08365, CTZ24_09035, CTZ24_09705, CTZ24_13860, CTZ24_17705, CTZ24_21770, CTZ24_22155.
7. (3R)-3-Hydroxyhexanoyl-[acyl-carrier protein] => trans-Hex-2-enoyl-[acp]. (3R)-3-Hydroxyhexanoyl-[acyl-carrier protein] <=> trans-Hex-2-enoyl-[acp] + H2O (R04954, EC 4.2.1.59). Catalysed by 3-hydroxyacyl-[acyl-carrier protein] dehydratase / trans-2-decenoyl-[acyl-carrier protein] isomerase: CTZ24_07030; 3-hydroxyacyl-[acyl-carrier-protein] dehydratase: fabZ.
8. trans-Hex-2-enoyl-[acp] => Hexanoyl-[acp]. Hexanoyl-[acp] + NAD+ <=> trans-Hex-2-enoyl-[acp] + NADH + H+ (R04955, EC 1.3.1.9). Catalysed by enoyl-[acyl-carrier protein] reductase I: CTZ24_10735. Alternatively: Hexanoyl-[acp] + NADP+ <=> trans-Hex-2-enoyl-[acp] + NADPH + H+ (R04956, EC 1.3.1.10). Catalysed by enoyl-[acyl-carrier protein] reductase I: CTZ24_10735.
9. Hexanoyl-[acp] + Malonyl-[acyl-carrier protein] => 3-Oxooctanoyl-[acp]. Hexanoyl-[acp] + Malonyl-[acyl-carrier protein] <=> 3-Oxooctanoyl-[acp] + CO2 + Acyl-carrier protein (R04957, EC 2.3.1.179, 2.3.1.41). Catalysed by 3-oxoacyl-[acyl-carrier-protein] synthase I: CTZ24_07665, CTZ24_14715; 3-oxoacyl-[acyl-carrier-protein] synthase II: CTZ24_07680, fabF.
10. 3-Oxooctanoyl-[acp] => (3R)-3-Hydroxyoctanoyl-[acyl-carrier protein]. (3R)-3-Hydroxyoctanoyl-[acyl-carrier protein] + NADP+ <=> 3-Oxooctanoyl-[acp] + NADPH + H+ (R04536, EC 1.1.1.100). Catalysed by 3-oxoacyl-[acyl-carrier protein] reductase: CTZ24_02670, CTZ24_07675, fabG, CTZ24_08365, CTZ24_09035, CTZ24_09705, CTZ24_13860, CTZ24_17705, CTZ24_21770, CTZ24_22155.
11. (3R)-3-Hydroxyoctanoyl-[acyl-carrier protein] => trans-Oct-2-enoyl-[acp]. (3R)-3-Hydroxyoctanoyl-[acyl-carrier protein] <=> trans-Oct-2-enoyl-[acp] + H2O (R04537, EC 4.2.1.59). Catalysed by 3-hydroxyacyl-[acyl-carrier protein] dehydratase / trans-2-decenoyl-[acyl-carrier protein] isomerase: CTZ24_07030; 3-hydroxyacyl-[acyl-carrier-protein] dehydratase: fabZ.
12. trans-Oct-2-enoyl-[acp] => Octanoyl-[acp]. Octanoyl-[acp] + NAD+ <=> trans-Oct-2-enoyl-[acp] + NADH + H+ (R04958, EC 1.3.1.9). Catalysed by enoyl-[acyl-carrier protein] reductase I: CTZ24_10735. Alternatively: Octanoyl-[acp] + NADP+ <=> trans-Oct-2-enoyl-[acp] + NADPH + H+ (R04959, EC 1.3.1.10). Catalysed by enoyl-[acyl-carrier protein] reductase I: CTZ24_10735.
13. Octanoyl-[acp] + Malonyl-[acyl-carrier protein] => 3-Oxodecanoyl-[acp]. Octanoyl-[acp] + Malonyl-[acyl-carrier protein] <=> 3-Oxodecanoyl-[acp] + CO2 + Acyl-carrier protein (R04960, EC 2.3.1.179, 2.3.1.41). Catalysed by 3-oxoacyl-[acyl-carrier-protein] synthase I: CTZ24_07665, CTZ24_14715; 3-oxoacyl-[acyl-carrier-protein] synthase II: CTZ24_07680, fabF.
14. 3-Oxodecanoyl-[acp] => (3R)-3-Hydroxydecanoyl-[acyl-carrier protein]. (3R)-3-Hydroxydecanoyl-[acyl-carrier protein] + NADP+ <=> 3-Oxodecanoyl-[acp] + NADPH (R04534, EC 1.1.1.100). Catalysed by 3-oxoacyl-[acyl-carrier protein] reductase: CTZ24_02670, CTZ24_07675, fabG, CTZ24_08365, CTZ24_09035, CTZ24_09705, CTZ24_13860, CTZ24_17705, CTZ24_21770, CTZ24_22155.
15. (3R)-3-Hydroxydecanoyl-[acyl-carrier protein] => trans-Dec-2-enoyl-[acp]. (3R)-3-Hydroxydecanoyl-[acyl-carrier protein] <=> trans-Dec-2-enoyl-[acp] + H2O (R04535, EC 4.2.1.59). Catalysed by 3-hydroxyacyl-[acyl-carrier protein] dehydratase / trans-2-decenoyl-[acyl-carrier protein] isomerase: CTZ24_07030; 3-hydroxyacyl-[acyl-carrier-protein] dehydratase: fabZ.
16. trans-Dec-2-enoyl-[acp] => Decanoyl-[acp]. Decanoyl-[acp] + NAD+ <=> trans-Dec-2-enoyl-[acp] + NADH + H+ (R04961, EC 1.3.1.9). Catalysed by enoyl-[acyl-carrier protein] reductase I: CTZ24_10735. Alternatively: Decanoyl-[acp] + NADP+ <=> trans-Dec-2-enoyl-[acp] + NADPH + H+ (R04962, EC 1.3.1.10). Catalysed by enoyl-[acyl-carrier protein] reductase I: CTZ24_10735.
17. Decanoyl-[acp] + Malonyl-[acyl-carrier protein] => 3-Oxododecanoyl-[acp]. Decanoyl-[acp] + Malonyl-[acyl-carrier protein] <=> 3-Oxododecanoyl-[acp] + CO2 + Acyl-carrier protein (R04963, EC 2.3.1.179, 2.3.1.41). Catalysed by 3-oxoacyl-[acyl-carrier-protein] synthase I: CTZ24_07665, CTZ24_14715; 3-oxoacyl-[acyl-carrier-protein] synthase II: CTZ24_07680, fabF.
18. 3-Oxododecanoyl-[acp] => (3R)-3-Hydroxydodecanoyl-[acyl-carrier protein]. (3R)-3-Hydroxydodecanoyl-[acyl-carrier protein] + NADP+ <=> 3-Oxododecanoyl-[acp] + NADPH + H+ (R04964, EC 1.1.1.100). Catalysed by 3-oxoacyl-[acyl-carrier protein] reductase: CTZ24_02670, CTZ24_07675, fabG, CTZ24_08365, CTZ24_09035, CTZ24_09705, CTZ24_13860, CTZ24_17705, CTZ24_21770, CTZ24_22155.
19. (3R)-3-Hydroxydodecanoyl-[acyl-carrier protein] => trans-Dodec-2-enoyl-[acp]. (3R)-3-Hydroxydodecanoyl-[acyl-carrier protein] <=> trans-Dodec-2-enoyl-[acp] + H2O (R04965, EC 4.2.1.59). Catalysed by 3-hydroxyacyl-[acyl-carrier protein] dehydratase / trans-2-decenoyl-[acyl-carrier protein] isomerase: CTZ24_07030; 3-hydroxyacyl-[acyl-carrier-protein] dehydratase: fabZ.
20. trans-Dodec-2-enoyl-[acp] => Dodecanoyl-[acyl-carrier protein]. Dodecanoyl-[acyl-carrier protein] + NAD+ <=> trans-Dodec-2-enoyl-[acp] + NADH + H+ (R04724, EC 1.3.1.9). Catalysed by enoyl-[acyl-carrier protein] reductase I: CTZ24_10735. Alternatively: Dodecanoyl-[acyl-carrier protein] + NADP+ <=> trans-Dodec-2-enoyl-[acp] + NADPH + H+ (R04725, EC 1.3.1.10). Catalysed by enoyl-[acyl-carrier protein] reductase I: CTZ24_10735.
21. Dodecanoyl-[acyl-carrier protein] + Malonyl-[acyl-carrier protein] => 3-Oxotetradecanoyl-[acp]. Dodecanoyl-[acyl-carrier protein] + Malonyl-[acyl-carrier protein] <=> 3-Oxotetradecanoyl-[acp] + CO2 + Acyl-carrier protein (R04726, EC 2.3.1.179, 2.3.1.41). Catalysed by 3-oxoacyl-[acyl-carrier-protein] synthase I: CTZ24_07665, CTZ24_14715; 3-oxoacyl-[acyl-carrier-protein] synthase II: CTZ24_07680, fabF.
22. 3-Oxotetradecanoyl-[acp] => (3R)-3-Hydroxytetradecanoyl-[acyl-carrier protein]. (3R)-3-Hydroxytetradecanoyl-[acyl-carrier protein] + NADP+ <=> 3-Oxotetradecanoyl-[acp] + NADPH + H+ (R04566, EC 1.1.1.100). Catalysed by 3-oxoacyl-[acyl-carrier protein] reductase: CTZ24_02670, CTZ24_07675, fabG, CTZ24_08365, CTZ24_09035, CTZ24_09705, CTZ24_13860, CTZ24_17705, CTZ24_21770, CTZ24_22155.
23. (3R)-3-Hydroxytetradecanoyl-[acyl-carrier protein] => trans-Tetradec-2-enoyl-[acp]. (3R)-3-Hydroxytetradecanoyl-[acyl-carrier protein] <=> trans-Tetradec-2-enoyl-[acp] + H2O (R04568, EC 4.2.1.59). Catalysed by 3-hydroxyacyl-[acyl-carrier protein] dehydratase / trans-2-decenoyl-[acyl-carrier protein] isomerase: CTZ24_07030; 3-hydroxyacyl-[acyl-carrier-protein] dehydratase: fabZ.
24. trans-Tetradec-2-enoyl-[acp] => Tetradecanoyl-[acp]. Tetradecanoyl-[acp] + NAD+ <=> trans-Tetradec-2-enoyl-[acp] + NADH + H+ (R04966, EC 1.3.1.9). Catalysed by enoyl-[acyl-carrier protein] reductase I: CTZ24_10735. Alternatively: Tetradecanoyl-[acp] + NADP+ <=> trans-Tetradec-2-enoyl-[acp] + NADPH + H+ (R04967, EC 1.3.1.10). Catalysed by enoyl-[acyl-carrier protein] reductase I: CTZ24_10735.
25. Tetradecanoyl-[acp] + Malonyl-[acyl-carrier protein] => 3-Oxohexadecanoyl-[acp]. Tetradecanoyl-[acp] + Malonyl-[acyl-carrier protein] <=> 3-Oxohexadecanoyl-[acp] + CO2 + Acyl-carrier protein (R04968, EC 2.3.1.179, 2.3.1.41). Catalysed by 3-oxoacyl-[acyl-carrier-protein] synthase I: CTZ24_07665, CTZ24_14715; 3-oxoacyl-[acyl-carrier-protein] synthase II: CTZ24_07680, fabF.
26. 3-Oxohexadecanoyl-[acp] => (3R)-3-Hydroxypalmitoyl-[acyl-carrier protein]. (3R)-3-Hydroxypalmitoyl-[acyl-carrier protein] + NADP+ <=> 3-Oxohexadecanoyl-[acp] + NADPH + H+ (R04543, EC 1.1.1.100). Catalysed by 3-oxoacyl-[acyl-carrier protein] reductase: CTZ24_02670, CTZ24_07675, fabG, CTZ24_08365, CTZ24_09035, CTZ24_09705, CTZ24_13860, CTZ24_17705, CTZ24_21770, CTZ24_22155.
27. (3R)-3-Hydroxypalmitoyl-[acyl-carrier protein] => trans-Hexadec-2-enoyl-[acp]. (3R)-3-Hydroxypalmitoyl-[acyl-carrier protein] <=> trans-Hexadec-2-enoyl-[acp] + H2O (R04544, EC 4.2.1.59). Catalysed by 3-hydroxyacyl-[acyl-carrier protein] dehydratase / trans-2-decenoyl-[acyl-carrier protein] isomerase: CTZ24_07030; 3-hydroxyacyl-[acyl-carrier-protein] dehydratase: fabZ.
28. trans-Hexadec-2-enoyl-[acp] => Hexadecanoyl-[acp]. Hexadecanoyl-[acp] + NAD+ <=> trans-Hexadec-2-enoyl-[acp] + NADH + H+ (R04969, EC 1.3.1.9). Catalysed by enoyl-[acyl-carrier protein] reductase I: CTZ24_10735. Alternatively: Hexadecanoyl-[acp] + NADP+ <=> trans-Hexadec-2-enoyl-[acp] + NADPH + H+ (R04970, EC 1.3.1.10). Catalysed by enoyl-[acyl-carrier protein] reductase I: CTZ24_10735.

## beta-Oxidation (module M00087, complete in this genome)
1. Palmitoyl-CoA => trans-Hexadec-2-enoyl-CoA. Palmitoyl-CoA + FAD <=> trans-Hexadec-2-enoyl-CoA + FADH2 (R01279, EC 1.3.99.-). Catalysed by acyl-CoA dehydrogenase: fadE (CTZ24_04220).
2. trans-Hexadec-2-enoyl-CoA <=> (S)-3-Hydroxyhexadecanoyl-CoA. (S)-3-Hydroxyhexadecanoyl-CoA <=> trans-Hexadec-2-enoyl-CoA + H2O (R04738, EC 4.2.1.17). Catalysed by 3-hydroxyacyl-CoA dehydrogenase / enoyl-CoA hydratase / 3-hydroxybutyryl-CoA epimerase: CTZ24_14665; 3-hydroxyacyl-CoA dehydrogenase / enoyl-CoA hydratase / 3-hydroxybutyryl-CoA epimerase / enoyl-CoA isomerase: CTZ24_01040.
3. (S)-3-Hydroxyhexadecanoyl-CoA <=> 3-Oxopalmitoyl-CoA. (S)-3-Hydroxyhexadecanoyl-CoA + NAD+ <=> 3-Oxopalmitoyl-CoA + NADH + H+ (R04737, EC 1.1.1.35). Catalysed by 3-hydroxyacyl-CoA dehydrogenase / enoyl-CoA hydratase / 3-hydroxybutyryl-CoA epimerase: CTZ24_14665; 3-hydroxyacyl-CoA dehydrogenase / enoyl-CoA hydratase / 3-hydroxybutyryl-CoA epimerase / enoyl-CoA isomerase: CTZ24_01040.
4. 3-Oxopalmitoyl-CoA <=> Tetradecanoyl-CoA + Acetyl-CoA. Tetradecanoyl-CoA + Acetyl-CoA <=> CoA + 3-Oxopalmitoyl-CoA (R03991, EC 2.3.1.16). Catalysed by acetyl-CoA acyltransferase: CTZ24_01035, fadI (CTZ24_14660).
5. Tetradecanoyl-CoA => trans-Tetradec-2-enoyl-CoA. Tetradecanoyl-CoA + FAD <=> trans-Tetradec-2-enoyl-CoA + FADH2 (R03990, EC 1.3.99.-). Catalysed by acyl-CoA dehydrogenase: fadE.
6. trans-Tetradec-2-enoyl-CoA <=> (S)-3-Hydroxytetradecanoyl-CoA. (S)-3-Hydroxytetradecanoyl-CoA <=> trans-Tetradec-2-enoyl-CoA + H2O (R04740, EC 4.2.1.17). Catalysed by 3-hydroxyacyl-CoA dehydrogenase / enoyl-CoA hydratase / 3-hydroxybutyryl-CoA epimerase: CTZ24_14665; 3-hydroxyacyl-CoA dehydrogenase / enoyl-CoA hydratase / 3-hydroxybutyryl-CoA epimerase / enoyl-CoA isomerase: CTZ24_01040.
7. (S)-3-Hydroxytetradecanoyl-CoA <=> 3-Oxotetradecanoyl-CoA. (S)-3-Hydroxytetradecanoyl-CoA + NAD+ <=> 3-Oxotetradecanoyl-CoA + NADH (R04739, EC 1.1.1.35). Catalysed by 3-hydroxyacyl-CoA dehydrogenase / enoyl-CoA hydratase / 3-hydroxybutyryl-CoA epimerase: CTZ24_14665; 3-hydroxyacyl-CoA dehydrogenase / enoyl-CoA hydratase / 3-hydroxybutyryl-CoA epimerase / enoyl-CoA isomerase: CTZ24_01040.
8. 3-Oxotetradecanoyl-CoA <=> Lauroyl-CoA + Acetyl-CoA. Lauroyl-CoA + Acetyl-CoA <=> CoA + 3-Oxotetradecanoyl-CoA (R03858, EC 2.3.1.16). Catalysed by acetyl-CoA acyltransferase: CTZ24_01035, fadI.
9. Lauroyl-CoA => 2-trans-Dodecenoyl-CoA. Lauroyl-CoA + FAD <=> 2-trans-Dodecenoyl-CoA + FADH2 (R03857, EC 1.3.99.-). Catalysed by acyl-CoA dehydrogenase: fadE.
10. 2-trans-Dodecenoyl-CoA <=> (S)-3-Hydroxydodecanoyl-CoA. (S)-3-Hydroxydodecanoyl-CoA <=> 2-trans-Dodecenoyl-CoA + H2O (R04170, EC 4.2.1.17). Catalysed by 3-hydroxyacyl-CoA dehydrogenase / enoyl-CoA hydratase / 3-hydroxybutyryl-CoA epimerase: CTZ24_14665; 3-hydroxyacyl-CoA dehydrogenase / enoyl-CoA hydratase / 3-hydroxybutyryl-CoA epimerase / enoyl-CoA isomerase: CTZ24_01040.
11. (S)-3-Hydroxydodecanoyl-CoA <=> 3-Oxododecanoyl-CoA. (S)-3-Hydroxydodecanoyl-CoA + NAD+ <=> 3-Oxododecanoyl-CoA + NADH + H+ (R04741, EC 1.1.1.35). Catalysed by 3-hydroxyacyl-CoA dehydrogenase / enoyl-CoA hydratase / 3-hydroxybutyryl-CoA epimerase: CTZ24_14665; 3-hydroxyacyl-CoA dehydrogenase / enoyl-CoA hydratase / 3-hydroxybutyryl-CoA epimerase / enoyl-CoA isomerase: CTZ24_01040.
12. 3-Oxododecanoyl-CoA <=> Decanoyl-CoA + Acetyl-CoA. Decanoyl-CoA + Acetyl-CoA <=> CoA + 3-Oxododecanoyl-CoA (R04742, EC 2.3.1.16). Catalysed by acetyl-CoA acyltransferase: CTZ24_01035, fadI.
13. Decanoyl-CoA => trans-Dec-2-enoyl-CoA. Decanoyl-CoA + FAD <=> trans-Dec-2-enoyl-CoA + FADH2 (R04754, EC 1.3.99.-). Catalysed by acyl-CoA dehydrogenase: fadE.
14. trans-Dec-2-enoyl-CoA <=> (S)-Hydroxydecanoyl-CoA. (S)-Hydroxydecanoyl-CoA <=> trans-Dec-2-enoyl-CoA + H2O (R04744, EC 4.2.1.17). Catalysed by 3-hydroxyacyl-CoA dehydrogenase / enoyl-CoA hydratase / 3-hydroxybutyryl-CoA epimerase: CTZ24_14665; 3-hydroxyacyl-CoA dehydrogenase / enoyl-CoA hydratase / 3-hydroxybutyryl-CoA epimerase / enoyl-CoA isomerase: CTZ24_01040.
15. (S)-Hydroxydecanoyl-CoA <=> 3-Oxodecanoyl-CoA. Reaction R04743. No gene is listed for this step.
16. 3-Oxodecanoyl-CoA <=> Octanoyl-CoA + Acetyl-CoA. Octanoyl-CoA + Acetyl-CoA <=> CoA + 3-Oxodecanoyl-CoA (R03778, EC 2.3.1.16). Catalysed by acetyl-CoA acyltransferase: CTZ24_01035, fadI.
17. Octanoyl-CoA => trans-Oct-2-enoyl-CoA. Octanoyl-CoA + FAD <=> trans-Oct-2-enoyl-CoA + FADH2 (R03777, EC 1.3.99.-). Catalysed by acyl-CoA dehydrogenase: fadE.
18. trans-Oct-2-enoyl-CoA <=> (S)-3-Hydroxyoctanoyl-CoA. (S)-3-Hydroxyoctanoyl-CoA <=> trans-Oct-2-enoyl-CoA + H2O (R04746, EC 4.2.1.17). Catalysed by 3-hydroxyacyl-CoA dehydrogenase / enoyl-CoA hydratase / 3-hydroxybutyryl-CoA epimerase: CTZ24_14665; 3-hydroxyacyl-CoA dehydrogenase / enoyl-CoA hydratase / 3-hydroxybutyryl-CoA epimerase / enoyl-CoA isomerase: CTZ24_01040.
19. (S)-3-Hydroxyoctanoyl-CoA <=> 3-Oxooctanoyl-CoA. (S)-3-Hydroxyoctanoyl-CoA + NAD+ <=> 3-Oxooctanoyl-CoA + NADH + H+ (R04745, EC 1.1.1.35). Catalysed by 3-hydroxyacyl-CoA dehydrogenase / enoyl-CoA hydratase / 3-hydroxybutyryl-CoA epimerase: CTZ24_14665; 3-hydroxyacyl-CoA dehydrogenase / enoyl-CoA hydratase / 3-hydroxybutyryl-CoA epimerase / enoyl-CoA isomerase: CTZ24_01040.
20. 3-Oxooctanoyl-CoA <=> Hexanoyl-CoA + Acetyl-CoA. Hexanoyl-CoA + Acetyl-CoA <=> CoA + 3-Oxooctanoyl-CoA (R04747, EC 2.3.1.16). Catalysed by acetyl-CoA acyltransferase: CTZ24_01035, fadI.
21. Hexanoyl-CoA => trans-Hex-2-enoyl-CoA. Hexanoyl-CoA + FAD <=> trans-Hex-2-enoyl-CoA + FADH2 (R04751, EC 1.3.99.-). Catalysed by acyl-CoA dehydrogenase: fadE.
22. trans-Hex-2-enoyl-CoA <=> (S)-Hydroxyhexanoyl-CoA. (S)-Hydroxyhexanoyl-CoA <=> trans-Hex-2-enoyl-CoA + H2O (R04749, EC 4.2.1.17). Catalysed by 3-hydroxyacyl-CoA dehydrogenase / enoyl-CoA hydratase / 3-hydroxybutyryl-CoA epimerase: CTZ24_14665; 3-hydroxyacyl-CoA dehydrogenase / enoyl-CoA hydratase / 3-hydroxybutyryl-CoA epimerase / enoyl-CoA isomerase: CTZ24_01040.
23. (S)-Hydroxyhexanoyl-CoA <=> 3-Oxohexanoyl-CoA. (S)-Hydroxyhexanoyl-CoA + NAD+ <=> 3-Oxohexanoyl-CoA + NADH + H+ (R04748, EC 1.1.1.35). Catalysed by 3-hydroxyacyl-CoA dehydrogenase / enoyl-CoA hydratase / 3-hydroxybutyryl-CoA epimerase: CTZ24_14665; 3-hydroxyacyl-CoA dehydrogenase / enoyl-CoA hydratase / 3-hydroxybutyryl-CoA epimerase / enoyl-CoA isomerase: CTZ24_01040.
24. 3-Oxohexanoyl-CoA <=> Butanoyl-CoA + Acetyl-CoA. Acetyl-CoA + Butanoyl-CoA <=> CoA + 3-Oxohexanoyl-CoA (R01177, EC 2.3.1.16). Catalysed by acetyl-CoA acyltransferase: CTZ24_01035, fadI.
25. Butanoyl-CoA <=> Crotonoyl-CoA. Butanoyl-CoA + FAD <=> FADH2 + Crotonoyl-CoA (R01175, EC 1.3.99.-). Catalysed by acyl-CoA dehydrogenase: fadE.
26. Crotonoyl-CoA <=> (S)-3-Hydroxybutanoyl-CoA. (S)-3-Hydroxybutanoyl-CoA <=> Crotonoyl-CoA + H2O (R03026, EC 4.2.1.17). Catalysed by 3-hydroxyacyl-CoA dehydrogenase / enoyl-CoA hydratase / 3-hydroxybutyryl-CoA epimerase: CTZ24_14665; 3-hydroxyacyl-CoA dehydrogenase / enoyl-CoA hydratase / 3-hydroxybutyryl-CoA epimerase / enoyl-CoA isomerase: CTZ24_01040.
27. (S)-3-Hydroxybutanoyl-CoA <=> Acetoacetyl-CoA. (S)-3-Hydroxybutanoyl-CoA + NAD+ <=> Acetoacetyl-CoA + NADH + H+ (R01975, EC 1.1.1.35). Catalysed by 3-hydroxyacyl-CoA dehydrogenase / enoyl-CoA hydratase / 3-hydroxybutyryl-CoA epimerase: CTZ24_14665; 3-hydroxyacyl-CoA dehydrogenase / enoyl-CoA hydratase / 3-hydroxybutyryl-CoA epimerase / enoyl-CoA isomerase: CTZ24_01040.
28. Acetoacetyl-CoA <=> Acetyl-CoA. 2 Acetyl-CoA <=> CoA + Acetoacetyl-CoA (R00238, EC 2.3.1.16). Catalysed by acetyl-CoA acyltransferase: CTZ24_01035, fadI.

## Fatty acid biosynthesis, initiation (module M00082, complete in this genome)
1. Acetyl-CoA => Malonyl-CoA. ATP + Acetyl-CoA + HCO3- <=> ADP + Orthophosphate + Malonyl-CoA (R00742, EC 6.4.1.2). Catalysed by acetyl-CoA carboxylase, biotin carboxylase subunit: accC (CTZ24_18265); acetyl-CoA carboxylase carboxyl transferase subunit alpha: CTZ24_03965; acetyl-CoA carboxylase carboxyl transferase subunit beta: CTZ24_14795; acetyl-CoA carboxylase biotin carboxyl carrier protein: accB (CTZ24_18250), accB (CTZ24_21515).
2. Malonyl-CoA => Malonyl-[acyl-carrier protein]. Malonyl-CoA + Acyl-carrier protein <=> CoA + Malonyl-[acyl-carrier protein] (R01626, EC 2.3.1.39). Catalysed by [acyl-carrier-protein] S-malonyltransferase: fabD (CTZ24_07925), CTZ24_09095.
3. From the substrate of step 1: Acetyl-CoA => Acetyl-[acyl-carrier protein]. Reaction R01624. No gene is listed for this step.
4. Acetyl-[acyl-carrier protein] + Malonyl-[acyl-carrier protein] => Acetoacetyl-[acp]. Reaction R04355 (CTZ24_07665, CTZ24_14715, CTZ24_07680, fabF), as in step 1 of module M00083.
Alternative to steps 3-4: Acetyl-CoA + Malonyl-[acyl-carrier protein] => Acetoacetyl-[acp]. Acetyl-CoA + Malonyl-[acyl-carrier protein] <=> Acetoacetyl-[acp] + CoA + CO2 (R10707, EC 2.3.1.180). Catalysed by 3-oxoacyl-[acyl-carrier-protein] synthase III: CTZ24_07920.

## Further reactions
Hexadecanoic acid => Palmitoyl-CoA. ATP + Hexadecanoic acid + CoA <=> AMP + Palmitoyl-CoA + Diphosphate (R01280, EC 6.2.1.3). Catalysed by long-chain-fatty-acid---CoA ligase: CTZ24_11280.
Hexadecanoyl-[acp] => 3-Oxostearoyl-[acp]. Hexadecanoyl-[acp] + Malonyl-[acyl-carrier protein] <=> 3-Oxostearoyl-[acp] + Acyl-carrier protein + CO2 (R07762, EC 2.3.1.179, 2.3.1.41). Catalysed by 3-oxoacyl-[acyl-carrier-protein] synthase I: CTZ24_07665, CTZ24_14715; 3-oxoacyl-[acyl-carrier-protein] synthase II: CTZ24_07680, fabF.
3-Oxostearoyl-[acp] => (3R)-3-Hydroxyoctadecanoyl-[acyl-carrier protein]. 3-Oxostearoyl-[acp] + NADPH + H+ <=> (3R)-3-Hydroxyoctadecanoyl-[acyl-carrier protein] + NADP+ (R07763, EC 1.1.1.100). Catalysed by 3-oxoacyl-[acyl-carrier protein] reductase: CTZ24_02670, CTZ24_07675, fabG, CTZ24_08365, CTZ24_09035, CTZ24_09705, CTZ24_13860, CTZ24_17705, CTZ24_21770, CTZ24_22155.
(3R)-3-Hydroxyoctadecanoyl-[acyl-carrier protein] => (2E)-Octadecenoyl-[acp]. (3R)-3-Hydroxyoctadecanoyl-[acyl-carrier protein] <=> (2E)-Octadecenoyl-[acp] + H2O (R07764, EC 2.3.1.-, 4.2.1.-). Catalysed by 3-hydroxyacyl-[acyl-carrier-protein] dehydratase: fabZ.
(2E)-Octadecenoyl-[acp] => Octadecanoyl-[acyl-carrier protein]. (2E)-Octadecenoyl-[acp] + NADH + H+ <=> Octadecanoyl-[acyl-carrier protein] + NAD+ (R07765, EC 1.3.1.9). Catalysed by enoyl-[acyl-carrier protein] reductase I: CTZ24_10735.

## Modules complete in this genome
beta-Oxidation, acyl-CoA synthesis (M00086)
Fatty acid biosynthesis, initiation (M00082)
Fatty acid biosynthesis, elongation (M00083)
beta-Oxidation (M00087)
